Carbon metabolism - Bacillus vallismortis
KEGG pathway bvm01200
Organism: Bacillus vallismortis (Prokaryotes > Bacteria > Bacilli > Bacillus)
Derived from the reference map by orthology, which does not show that the pathway is active here.
Class: Pathway map

[Pentose phosphate pathway (Pentose phosphate cycle) (module M00004, complete in this genome)]
(1) beta-D-Glucose 6-phosphate => D-Glucono-1,5-lactone 6-phosphate. beta-D-Glucose 6-phosphate + NADP+ <=> D-Glucono-1,5-lactone 6-phosphate + NADPH + H+ (R02736, EC 1.1.1.363, 1.1.1.49). Catalysed by glucose-6-phosphate 1-dehydrogenase: B9C48_11275. Alternatively: beta-D-Glucose 6-phosphate + NAD+ <=> D-Glucono-1,5-lactone 6-phosphate + NADH + H+ (R10907, EC 1.1.1.363). Catalysed by glucose-6-phosphate 1-dehydrogenase: B9C48_11275.
(2) D-Glucono-1,5-lactone 6-phosphate => 6-Phospho-D-gluconate. D-Glucono-1,5-lactone 6-phosphate + H2O <=> 6-Phospho-D-gluconate (R02035, EC 3.1.1.31). Catalysed by 6-phosphogluconolactonase: B9C48_06590.
(3) 6-Phospho-D-gluconate => D-Ribulose 5-phosphate. 6-Phospho-D-gluconate + NADP+ <=> D-Ribulose 5-phosphate + CO2 + NADPH + H+ (R01528, EC 1.1.1.44). Catalysed by 6-phosphogluconate dehydrogenase: B9C48_11280. Alternatively: 6-Phospho-D-gluconate + NAD+ <=> D-Ribulose 5-phosphate + CO2 + NADH + H+ (R10221, EC 1.1.1.343). Catalysed by 6-phosphogluconate dehydrogenase: B9C48_11280.
(4) D-Ribulose 5-phosphate <=> D-Xylulose 5-phosphate (R01529, EC 5.1.3.1). Catalysed by ribulose-phosphate 3-epimerase: B9C48_07980.
(5) From the product of step 3: D-Ribulose 5-phosphate <=> D-Ribose 5-phosphate. D-Ribose 5-phosphate <=> D-Ribulose 5-phosphate (R01056, EC 5.3.1.6). Catalysed by ribose 5-phosphate isomerase B: B9C48_17470.
(6) D-Ribose 5-phosphate + D-Xylulose 5-phosphate <=> Sedoheptulose 7-phosphate + D-Glyceraldehyde 3-phosphate. Sedoheptulose 7-phosphate + D-Glyceraldehyde 3-phosphate <=> D-Ribose 5-phosphate + D-Xylulose 5-phosphate (R01641, EC 2.2.1.1). Catalysed by transketolase: B9C48_09045.
(7) Sedoheptulose 7-phosphate + D-Glyceraldehyde 3-phosphate <=> D-Erythrose 4-phosphate + D-Fructose 6-phosphate (R08575, EC 2.2.1.2). Catalysed by transaldolase: B9C48_17570.
(8) D-Erythrose 4-phosphate + D-Xylulose 5-phosphate <=> D-Fructose 6-phosphate + D-Glyceraldehyde 3-phosphate. D-Fructose 6-phosphate + D-Glyceraldehyde 3-phosphate <=> D-Erythrose 4-phosphate + D-Xylulose 5-phosphate (R01067, EC 2.2.1.1). Catalysed by transketolase: B9C48_09045.
(9) D-Fructose 6-phosphate <=> alpha-D-Glucose 6-phosphate. alpha-D-Glucose 6-phosphate <=> D-Fructose 6-phosphate (R13199, EC 5.3.1.9). Catalysed by glucose-6-phosphate isomerase: B9C48_14515.
(10) alpha-D-Glucose 6-phosphate <=> beta-D-Glucose 6-phosphate (R02739, EC 5.3.1.9). Catalysed by glucose-6-phosphate isomerase: B9C48_14515.

[Glycolysis (Embden-Meyerhof pathway), glucose => pyruvate (module M00001, complete in this genome)]
(1) alpha-D-Glucose => alpha-D-Glucose 6-phosphate. ATP + alpha-D-Glucose <=> ADP + alpha-D-Glucose 6-phosphate (R01786, EC 2.7.1.2). Catalysed by glucokinase: B9C48_11785.
(2) alpha-D-Glucose 6-phosphate <=> D-Fructose 6-phosphate. Reaction R13199 (B9C48_14515), as in step 9 of module M00004.
(3) D-Fructose 6-phosphate => D-Fructose 1,6-bisphosphate. ATP + D-Fructose 6-phosphate <=> ADP + D-Fructose 1,6-bisphosphate (R00756, EC 2.7.1.11). Catalysed by 6-phosphofructokinase 1: B9C48_13425.
(4) D-Fructose 1,6-bisphosphate <=> Glycerone phosphate + D-Glyceraldehyde 3-phosphate (R01068, EC 4.1.2.13). Catalysed by fructose-bisphosphate aldolase, class II: B9C48_17575.
(5) Glycerone phosphate <=> D-Glyceraldehyde 3-phosphate. D-Glyceraldehyde 3-phosphate <=> Glycerone phosphate (R01015, EC 5.3.1.1). Catalysed by triosephosphate isomerase (TIM): B9C48_16000.
(6) D-Glyceraldehyde 3-phosphate <=> 3-Phospho-D-glyceroyl phosphate. D-Glyceraldehyde 3-phosphate + Orthophosphate + NAD+ <=> 3-Phospho-D-glyceroyl phosphate + NADH + H+ (R01061, EC 1.2.1.12, 1.2.1.59). Catalysed by glyceraldehyde 3-phosphate dehydrogenase (phosphorylating): B9C48_16015; glyceraldehyde-3-phosphate dehydrogenase (NAD(P)+) (phosphorylating): B9C48_13325. Alternatively: D-Glyceraldehyde 3-phosphate + Orthophosphate + NADP+ <=> 3-Phospho-D-glyceroyl phosphate + NADPH + H+ (R01063, EC 1.2.1.59). Catalysed by glyceraldehyde-3-phosphate dehydrogenase (NAD(P)+) (phosphorylating): B9C48_13325.
(7) 3-Phospho-D-glyceroyl phosphate <=> 3-Phospho-D-glycerate. ATP + 3-Phospho-D-glycerate <=> ADP + 3-Phospho-D-glyceroyl phosphate (R01512, EC 2.7.2.3). Catalysed by phosphoglycerate kinase: B9C48_16005.
(8) 3-Phospho-D-glycerate <=> 2-Phospho-D-glycerate. 2-Phospho-D-glycerate <=> 3-Phospho-D-glycerate (R01518, EC 5.4.2.12). Catalysed by 2,3-bisphosphoglycerate-independent phosphoglycerate mutase: B9C48_15995.
(9) 2-Phospho-D-glycerate <=> Phosphoenolpyruvate. 2-Phospho-D-glycerate <=> Phosphoenolpyruvate + H2O (R00658, EC 4.2.1.11). Catalysed by enolase 1/2/3: B9C48_15990.
(10) Phosphoenolpyruvate => Pyruvate. ATP + Pyruvate <=> ADP + Phosphoenolpyruvate (R00200, EC 2.7.1.40). Catalysed by pyruvate kinase: B9C48_13420.

[Citrate cycle (TCA cycle, Krebs cycle) (module M00009, complete in this genome)]
(1) Acetyl-CoA + Oxaloacetate <=> Citrate. Citrate + CoA <=> Acetyl-CoA + H2O + Oxaloacetate (R00351, EC 2.3.3.1, 2.3.3.5). Catalysed by citrate synthase: B9C48_04840, B9C48_11405; 2-methylcitrate synthase: B9C48_13385.
(2) Citrate => Isocitrate. Citrate <=> cis-Aconitate + H2O (R01325, EC 4.2.1.3). Catalysed by aconitate hydratase A / 2-methylisocitrate dehydratase: B9C48_09100. Then: Isocitrate <=> cis-Aconitate + H2O (R01900, EC 4.2.1.3). Catalysed by aconitate hydratase A / 2-methylisocitrate dehydratase: B9C48_09100. Alternatively: Citrate <=> Isocitrate (R01324, EC 4.2.1.3). Catalysed by aconitate hydratase A / 2-methylisocitrate dehydratase: B9C48_09100.
(3) Isocitrate => 2-Oxoglutarate. Isocitrate + NADP+ <=> Oxalosuccinate + NADPH + H+ (R01899, EC 1.1.1.42). Catalysed by isocitrate dehydrogenase: B9C48_13380. Then: Oxalosuccinate <=> 2-Oxoglutarate + CO2 (R00268, EC 1.1.1.42). Catalysed by isocitrate dehydrogenase: B9C48_13380. Alternatively: Isocitrate + NADP+ <=> 2-Oxoglutarate + CO2 + NADPH + H+ (R00267, EC 1.1.1.42). Catalysed by isocitrate dehydrogenase: B9C48_13380.
(4) 2-Oxoglutarate + Enzyme N6-(lipoyl)lysine => [Dihydrolipoyllysine-residue succinyltransferase] S-succinyldihydrolipoyllysine. 2-Oxoglutarate + Thiamin diphosphate <=> 3-Carboxy-1-hydroxypropyl-ThPP + CO2 (R00621, EC 1.2.4.2). Catalysed by 2-oxoglutarate dehydrogenase E1 component: B9C48_09750. Then: 3-Carboxy-1-hydroxypropyl-ThPP + Enzyme N6-(lipoyl)lysine <=> [Dihydrolipoyllysine-residue succinyltransferase] S-succinyldihydrolipoyllysine + Thiamin diphosphate (R03316, EC 1.2.4.2). Catalysed by 2-oxoglutarate dehydrogenase E1 component: B9C48_09750. Alternatively: 2-Oxoglutarate + Enzyme N6-(lipoyl)lysine <=> [Dihydrolipoyllysine-residue succinyltransferase] S-succinyldihydrolipoyllysine + CO2 (R01700, EC 1.2.4.2). Catalysed by 2-oxoglutarate dehydrogenase E1 component: B9C48_09750.
(5) [Dihydrolipoyllysine-residue succinyltransferase] S-succinyldihydrolipoyllysine => Succinyl-CoA + Enzyme N6-(dihydrolipoyl)lysine. Succinyl-CoA + Enzyme N6-(dihydrolipoyl)lysine <=> CoA + [Dihydrolipoyllysine-residue succinyltransferase] S-succinyldihydrolipoyllysine (R02570, EC 2.3.1.61). Catalysed by 2-oxoglutarate dehydrogenase E2 component (dihydrolipoamide succinyltransferase): B9C48_09745.
(6) Enzyme N6-(dihydrolipoyl)lysine => Enzyme N6-(lipoyl)lysine. Enzyme N6-(dihydrolipoyl)lysine + NAD+ <=> Enzyme N6-(lipoyl)lysine + NADH + H+ (R07618, EC 1.8.1.4). Catalysed by dihydrolipoyl dehydrogenase: B9C48_04120, B9C48_07395, B9C48_11365.
(7) Succinyl-CoA <=> Succinate. ATP + Succinate + CoA <=> ADP + Orthophosphate + Succinyl-CoA (R00405, EC 6.2.1.5). Catalysed by succinyl-CoA synthetase alpha subunit: B9C48_08135; succinyl-CoA synthetase beta subunit: B9C48_08130.
(8) Succinate <=> Fumarate. Quinone + Succinate <=> Hydroquinone + Fumarate (R02164, EC 1.3.5.1). Catalysed by succinate dehydrogenase flavoprotein subunit: B9C48_13040; succinate dehydrogenase iron-sulfur subunit: B9C48_13035; succinate dehydrogenase cytochrome b subunit: B9C48_13045.
(9) Fumarate <=> (S)-Malate. (S)-Malate <=> Fumarate + H2O (R01082, EC 4.2.1.2). Catalysed by fumarate hydratase, class II: B9C48_15415.
(10) (S)-Malate <=> Oxaloacetate. (S)-Malate + NAD+ <=> Oxaloacetate + NADH + H+ (R00342, EC 1.1.1.37). Catalysed by malate dehydrogenase: B9C48_13375.

[Methylcitrate cycle (module M00982, complete in this genome)]
(1) Oxaloacetate + Propanoyl-CoA <=> 2-Methylcitrate. 2-Methylcitrate + CoA <=> Propanoyl-CoA + Oxaloacetate + H2O (R00931, EC 2.3.3.5). Catalysed by 2-methylcitrate synthase: B9C48_13385.
(2) 2-Methylcitrate => 2-Methyl-trans-aconitate. Reaction R11263. No gene is listed for this step.
(3) 2-Methyl-trans-aconitate => (Z)-But-2-ene-1,2,3-tricarboxylate. Reaction R11264. No gene is listed for this step.
- Alternative to steps 2-3: 2-Methylcitrate => (Z)-But-2-ene-1,2,3-tricarboxylate. 2-Methylcitrate <=> (Z)-But-2-ene-1,2,3-tricarboxylate + H2O (R04424, EC 4.2.1.79). Catalysed by 2-methylcitrate dehydratase: B9C48_11400.
(4) (Z)-But-2-ene-1,2,3-tricarboxylate <=> (2S,3R)-3-Hydroxybutane-1,2,3-tricarboxylate. (2S,3R)-3-Hydroxybutane-1,2,3-tricarboxylate <=> (Z)-But-2-ene-1,2,3-tricarboxylate + H2O (R04425, EC 4.2.1.99). Catalysed by aconitate hydratase A / 2-methylisocitrate dehydratase: B9C48_09100.
(5) (2S,3R)-3-Hydroxybutane-1,2,3-tricarboxylate <=> Succinate. (2S,3R)-3-Hydroxybutane-1,2,3-tricarboxylate <=> Pyruvate + Succinate (R00409, EC 4.1.3.30). Catalysed by methylisocitrate lyase: B9C48_11395.
(6) Succinate <=> Fumarate. Reaction R02164 (B9C48_13040, B9C48_13035, B9C48_13045), as in step 8 of module M00009.
(7) Fumarate <=> (S)-Malate. Reaction R01082 (B9C48_15415), as in step 9 of module M00009.
(8) (S)-Malate <=> Oxaloacetate. Reaction R00342 (B9C48_13375), as in step 10 of module M00009.

[Formaldehyde assimilation, ribulose monophosphate pathway (module M00345, complete in this genome)]
(1) D-Ribulose 5-phosphate + Formaldehyde <=> D-arabino-Hex-3-ulose 6-phosphate (R05338, EC 4.1.2.43). Catalysed by 3-hexulose-6-phosphate synthase: B9C48_01845.
(2) D-arabino-Hex-3-ulose 6-phosphate <=> D-Fructose 6-phosphate (R05339, EC 5.3.1.27). Catalysed by 6-phospho-3-hexuloisomerase: B9C48_01840.
(3) D-Fructose 6-phosphate => D-Fructose 1,6-bisphosphate. Reaction R00756 (B9C48_13425), as in step 3 of module M00001.
(4) D-Fructose 1,6-bisphosphate <=> D-Glyceraldehyde 3-phosphate. Reaction R01068 (B9C48_17575), as in step 4 of module M00001.

[Glycine cleavage system (module M00621, complete in this genome)]
(1) Glycine + Lipoylprotein <=> [Protein]-S8-aminomethyldihydrolipoyllysine + CO2 (R03425, EC 1.4.4.2). Catalysed by glycine cleavage system P protein (glycine dehydrogenase) subunit 1: B9C48_11640; glycine cleavage system P protein (glycine dehydrogenase) subunit 2: B9C48_11635.
(2) [Protein]-S8-aminomethyldihydrolipoyllysine + Tetrahydrofolate <=> Dihydrolipoylprotein + 5,10-Methylenetetrahydrofolate + Ammonia (R04125, EC 2.1.2.10). Catalysed by glycine cleavage system T protein (aminomethyltransferase): B9C48_11645.
(3) Dihydrolipoylprotein => Lipoylprotein. Dihydrolipoylprotein + NAD+ <=> Lipoylprotein + NADH + H+ (R03815, EC 1.8.1.4). Catalysed by dihydrolipoyl dehydrogenase: B9C48_04120, B9C48_07395, B9C48_11365.
(4) From the substrate of step 2: Glycine + Tetrahydrofolate => Ammonia + 5,10-Methylenetetrahydrofolate. Glycine + Tetrahydrofolate + NAD+ <=> 5,10-Methylenetetrahydrofolate + Ammonia + CO2 + NADH + H+ (R01221, EC 1.4.1.27). Catalysed by glycine cleavage system P protein (glycine dehydrogenase) subunit 1: B9C48_11640; glycine cleavage system P protein (glycine dehydrogenase) subunit 2: B9C48_11635; dihydrolipoyl dehydrogenase: B9C48_04120, B9C48_07395, B9C48_11365; glycine cleavage system T protein (aminomethyltransferase): B9C48_11645; glycine cleavage system H protein: B9C48_15275.

[Serine biosynthesis, glycerate-3P => serine (module M00020, complete in this genome)]
(1) 3-Phospho-D-glycerate => 3-Phosphonooxypyruvate. 3-Phospho-D-glycerate + NAD+ <=> 3-Phosphonooxypyruvate + NADH + H+ (R01513, EC 1.1.1.95). Catalysed by D-3-phosphoglycerate dehydrogenase / 2-oxoglutarate reductase: B9C48_09555, B9C48_10780.
(2) 3-Phosphonooxypyruvate => O-Phospho-L-serine. O-Phospho-L-serine + 2-Oxoglutarate <=> 3-Phosphonooxypyruvate + L-Glutamate (R04173, EC 2.6.1.52). Catalysed by phosphoserine aminotransferase: B9C48_05135.
(3) O-Phospho-L-serine => L-Serine. O-Phospho-L-serine + H2O <=> L-Serine + Orthophosphate (R00582, EC 3.1.3.3). Catalysed by phosphoserine phosphatase: B9C48_13285.

[Phosphate acetyltransferase-acetate kinase pathway, acetyl-CoA => acetate (module M00579, complete in this genome)]
(1) Acetyl-CoA <=> Acetyl phosphate. Acetyl-CoA + Orthophosphate <=> CoA + Acetyl phosphate (R00230, EC 2.3.1.8). Catalysed by phosphate acetyltransferase: B9C48_17835.
(2) Acetyl phosphate <=> Acetate. ATP + Acetate <=> ADP + Acetyl phosphate (R00315, EC 2.7.2.1). Catalysed by acetate kinase: B9C48_13505.

[Reductive pentose phosphate cycle (Calvin cycle) (module M00165, partly present)]
(1) CO2 + D-Ribulose 1,5-bisphosphate => 3-Phospho-D-glycerate. Reaction R00024. No gene is listed for this step.
(2) 3-Phospho-D-glycerate <=> 3-Phospho-D-glyceroyl phosphate. Reaction R01512 (B9C48_16005), as in step 7 of module M00001.
(3) 3-Phospho-D-glyceroyl phosphate <=> D-Glyceraldehyde 3-phosphate. Reaction R01061 (B9C48_16015, B9C48_13325), as in step 6 of module M00001. Alternatively: Reaction R01063 (B9C48_13325), as in step 6 of module M00001.
(4) D-Glyceraldehyde 3-phosphate <=> Glycerone phosphate. Reaction R01015 (B9C48_16000), as in step 5 of module M00001.
(5) D-Glyceraldehyde 3-phosphate + Glycerone phosphate <=> D-Fructose 1,6-bisphosphate. Reaction R01068 (B9C48_17575), as in step 4 of module M00001.
(6) D-Fructose 1,6-bisphosphate => D-Fructose 6-phosphate. D-Fructose 1,6-bisphosphate + H2O <=> D-Fructose 6-phosphate + Orthophosphate (R00762, EC 3.1.3.11). Catalysed by fructose-1,6-bisphosphatase II: B9C48_17555.
(7) D-Fructose 6-phosphate + D-Glyceraldehyde 3-phosphate <=> D-Erythrose 4-phosphate + D-Xylulose 5-phosphate. Reaction R01067 (B9C48_09045), as in step 8 of module M00004.
(8) D-Erythrose 4-phosphate + Glycerone phosphate => Sedoheptulose 1,7-bisphosphate. Sedoheptulose 1,7-bisphosphate <=> Glycerone phosphate + D-Erythrose 4-phosphate (R01829, EC 4.1.2.13). Catalysed by fructose-bisphosphate aldolase, class II: B9C48_17575.
(9) From the product of step 7: D-Erythrose 4-phosphate + D-Fructose 6-phosphate <=> Sedoheptulose 7-phosphate + D-Glyceraldehyde 3-phosphate. Reaction R08575 (B9C48_17570), as in step 7 of module M00004.
(10) From the product of step 8: Sedoheptulose 1,7-bisphosphate => Sedoheptulose 7-phosphate. Reaction R01845. No gene is listed for this step.
(11) Sedoheptulose 7-phosphate + D-Glyceraldehyde 3-phosphate <=> D-Ribose 5-phosphate + D-Xylulose 5-phosphate. Reaction R01641 (B9C48_09045), as in step 6 of module M00004.
(12) D-Ribose 5-phosphate <=> D-Ribulose 5-phosphate. Reaction R01056 (B9C48_17470), as in step 5 of module M00004.
(13) From the product of step 11: D-Xylulose 5-phosphate <=> D-Ribulose 5-phosphate. Reaction R01529 (B9C48_07980), as in step 4 of module M00004.
(14) D-Ribulose 5-phosphate => D-Ribulose 1,5-bisphosphate. Reaction R01523. No gene is listed for this step.

[Semi-phosphorylative Entner-Doudoroff pathway, gluconate => glycerate-3P (module M00308, partly present)]
(1) D-Gluconic acid => 2-Dehydro-3-deoxy-D-gluconate. Reaction R01538. No gene is listed for this step.
(2) 2-Dehydro-3-deoxy-D-gluconate => 2-Dehydro-3-deoxy-6-phospho-D-gluconate. ATP + 2-Dehydro-3-deoxy-D-gluconate <=> ADP + 2-Dehydro-3-deoxy-6-phospho-D-gluconate (R01541, EC 2.7.1.45). Catalysed by 2-dehydro-3-deoxygluconokinase: B9C48_09170.
(3) 2-Dehydro-3-deoxy-6-phospho-D-gluconate <=> D-Glyceraldehyde 3-phosphate + Pyruvate (R05605, EC 4.1.2.14). Catalysed by 2-dehydro-3-deoxyphosphogluconate aldolase / (4S)-4-hydroxy-2-oxoglutarate aldolase: B9C48_09180.
(4) D-Glyceraldehyde 3-phosphate <=> 3-Phospho-D-glyceroyl phosphate. Reaction R01061 (B9C48_16015, B9C48_13325), as in step 6 of module M00001. Alternatively: Reaction R01063 (B9C48_13325), as in step 6 of module M00001.
(5) 3-Phospho-D-glyceroyl phosphate <=> 3-Phospho-D-glycerate. Reaction R01512 (B9C48_16005), as in step 7 of module M00001.

[Further reactions]
- Acetyl-CoA => Malonyl-CoA. ATP + Acetyl-CoA + HCO3- <=> ADP + Orthophosphate + Malonyl-CoA (R00742, EC 6.4.1.2). Catalysed by acetyl-CoA carboxylase, biotin carboxylase subunit: B9C48_09375, B9C48_11535; acetyl-CoA carboxylase carboxyl transferase subunit alpha: B9C48_13430; acetyl-CoA carboxylase carboxyl transferase subunit beta: B9C48_13435; acetyl-CoA carboxylase biotin carboxyl carrier protein: B9C48_09370, B9C48_11540.
- Propanoyl-CoA => (S)-Methylmalonyl-CoA. ATP + Propanoyl-CoA + HCO3- <=> ADP + Orthophosphate + (S)-Methylmalonyl-CoA (R01859, EC 6.4.1.3). Catalysed by propionyl-CoA carboxylase beta subunit: B9C48_11305.
- (S)-Methylmalonyl-CoA => (R)-Methylmalonyl-CoA. (R)-Methylmalonyl-CoA <=> (S)-Methylmalonyl-CoA (R02765, EC 5.1.99.1). Catalysed by methylmalonyl-CoA/ethylmalonyl-CoA epimerase: B9C48_11310.
- Crotonoyl-CoA <=> (S)-3-Hydroxybutanoyl-CoA. (S)-3-Hydroxybutanoyl-CoA <=> Crotonoyl-CoA + H2O (R03026, EC 4.2.1.150). Catalysed by short-chain-enoyl-CoA hydratase: B9C48_09360.
- (S)-3-Hydroxybutanoyl-CoA <=> Acetoacetyl-CoA. (S)-3-Hydroxybutanoyl-CoA + NAD+ <=> Acetoacetyl-CoA + NADH + H+ (R01975, EC 1.1.1.35). Catalysed by 3-hydroxyacyl-CoA dehydrogenase: B9C48_15295.
- Acetoacetyl-CoA <=> Acetyl-CoA. 2 Acetyl-CoA <=> CoA + Acetoacetyl-CoA (R00238, EC 2.3.1.9). Catalysed by acetyl-CoA C-acetyltransferase: B9C48_05280, B9C48_11420.
- (2S)-Ethylmalonyl-CoA <=> (2R)-Ethylmalonyl-CoA (R09979, EC 5.1.99.1). Catalysed by methylmalonyl-CoA/ethylmalonyl-CoA epimerase: B9C48_11310.
- Pyruvate => Oxaloacetate. ATP + Pyruvate + HCO3- <=> ADP + Orthophosphate + Oxaloacetate (R00344, EC 6.4.1.1). Catalysed by pyruvate carboxylase: B9C48_07520.
- Hydrogen peroxide => Oxygen. 2 Hydrogen peroxide <=> Oxygen + 2 H2O (R00009, EC 1.11.1.6). Catalysed by catalase: B9C48_04530, B9C48_18370, B9C48_18515.
- Glycine => L-Serine. 5,10-Methylenetetrahydrofolate + Glycine + H2O <=> Tetrahydrofolate + L-Serine (R00945, EC 2.1.2.1). Catalysed by glycine hydroxymethyltransferase: B9C48_17460.
- (S)-Malate <=> Pyruvate. (S)-Malate + NAD+ <=> Pyruvate + CO2 + NADH + H+ (R00214, EC 1.1.1.38). Catalysed by malate dehydrogenase (oxaloacetate-decarboxylating): B9C48_11020, B9C48_13440, B9C48_13815, B9C48_17535.
- Acetate => Acetyl-CoA. ATP + Acetate + CoA <=> AMP + Diphosphate + Acetyl-CoA (R00235, EC 6.2.1.1). Catalysed by acetyl-CoA synthetase: B9C48_13550, B9C48_13720.
- 10-Formyltetrahydrofolate => 5,10-Methenyltetrahydrofolate. 5,10-Methenyltetrahydrofolate + H2O <=> 10-Formyltetrahydrofolate + H+ (R01655, EC 3.5.4.9). Catalysed by methylenetetrahydrofolate dehydrogenase (NADP+) / methenyltetrahydrofolate cyclohydrolase: B9C48_11520.
- 5,10-Methenyltetrahydrofolate => 5,10-Methylenetetrahydrofolate. 5,10-Methylenetetrahydrofolate + NADP+ <=> 5,10-Methenyltetrahydrofolate + NADPH (R01220, EC 1.5.1.5). Catalysed by methylenetetrahydrofolate dehydrogenase (NADP+) / methenyltetrahydrofolate cyclohydrolase: B9C48_11520.
- 3-Oxopropanoate => Acetyl-CoA. 3-Oxopropanoate + CoA + NAD+ <=> Acetyl-CoA + CO2 + NADH + H+ (R00705, EC 1.2.1.18, 1.2.1.27). Catalysed by malonate-semialdehyde dehydrogenase (acetylating) / methylmalonate-semialdehyde dehydrogenase: B9C48_18790.
- 3-Oxopropanoate => Acetyl-CoA. 3-Oxopropanoate + CoA + NADP+ <=> Acetyl-CoA + CO2 + NADPH + H+ (R00706, EC 1.2.1.18). Catalysed by malonate-semialdehyde dehydrogenase (acetylating) / methylmalonate-semialdehyde dehydrogenase: B9C48_18790.
- Oxaloacetate => Phosphoenolpyruvate. ATP + Oxaloacetate <=> ADP + Phosphoenolpyruvate + CO2 (R00341, EC 4.1.1.49). Catalysed by phosphoenolpyruvate carboxykinase (ATP): B9C48_14085.
- L-Serine => O-Acetyl-L-serine. L-Serine + Acetyl-CoA <=> O-Acetyl-L-serine + CoA (R00586, EC 2.3.1.30). Catalysed by serine O-acetyltransferase: B9C48_00615.
- D-Ribose 5-phosphate <=> 5-Phospho-alpha-D-ribose 1-diphosphate. ATP + D-Ribose 5-phosphate <=> AMP + 5-Phospho-alpha-D-ribose 1-diphosphate (R01049, EC 2.7.6.1). Catalysed by ribose-phosphate pyrophosphokinase: B9C48_00320.
- Pyruvate => Acetyl-CoA. Pyruvate + CoA + NAD+ <=> Acetyl-CoA + CO2 + NADH + H+ (R00209, EC 1.2.1.104). Catalysed by pyruvate dehydrogenase E1 component subunit alpha: B9C48_07380; pyruvate dehydrogenase E1 component subunit beta: B9C48_07385; dihydrolipoyl dehydrogenase: B9C48_04120, B9C48_07395, B9C48_11365; pyruvate dehydrogenase E2 component (dihydrolipoyllysine-residue acetyltransferase): B9C48_04115, B9C48_07390.
- (S)-3-Hydroxybutanoyl-CoA <=> Acetoacetyl-CoA. (S)-3-Hydroxybutanoyl-CoA + NADP+ <=> Acetoacetyl-CoA + NADPH + H+ (R01976, EC 1.1.1.157). Catalysed by 3-hydroxybutyryl-CoA dehydrogenase: B9C48_11415.
- 2-Oxoglutarate => Succinyl-CoA. 2-Oxoglutarate + CoA + NAD+ <=> Succinyl-CoA + CO2 + NADH + H+ (R08549, EC 1.2.1.105). Catalysed by 2-oxoglutarate dehydrogenase E1 component: B9C48_09750; dihydrolipoyl dehydrogenase: B9C48_04120, B9C48_07395, B9C48_11365; 2-oxoglutarate dehydrogenase E2 component (dihydrolipoamide succinyltransferase): B9C48_09745.
- alpha-D-Glucose 6-phosphate <=> beta-D-Fructose 6-phosphate (R02740, EC 5.3.1.9). Catalysed by glucose-6-phosphate isomerase: B9C48_14515.
- L-Serine => Ammonia + Pyruvate. L-Serine <=> Pyruvate + Ammonia (R00220, EC 4.3.1.17, 4.3.1.19). Catalysed by L-serine dehydratase: B9C48_08010, B9C48_08015; threonine dehydratase: B9C48_10135.
- Formate => CO2. Formate + NAD+ <=> H+ + CO2 + NADH (R00519, EC 1.17.1.9). Catalysed by formate dehydrogenase major subunit: B9C48_06145, B9C48_12440.
- D-Gluconic acid => 6-Phospho-D-gluconate. ATP + D-Gluconic acid <=> ADP + 6-Phospho-D-gluconate (R01737, EC 2.7.1.12). Catalysed by gluconokinase: B9C48_16085.
- Formaldehyde => Formate. S-(Hydroxymethyl)glutathione + NAD+ <=> S-Formylglutathione + NADH + H+ (R06983, EC 1.1.1.284). Catalysed by S-(hydroxymethyl)glutathione dehydrogenase / alcohol dehydrogenase: B9C48_01805, B9C48_02910.
- Links beta-D-Glucose and D-Glucono-1,5-lactone. beta-D-Glucose + NAD+ <=> D-Glucono-1,5-lactone + NADH + H+ (R01520, EC 1.1.1.47). Catalysed by glucose 1-dehydrogenase: B9C48_01570, B9C48_02105.
- Links beta-D-Glucose and D-Glucono-1,5-lactone. beta-D-Glucose + NADP+ <=> D-Glucono-1,5-lactone + NADPH + H+ (R01521, EC 1.1.1.47). Catalysed by glucose 1-dehydrogenase: B9C48_01570, B9C48_02105.

[Modules complete in this genome]
- Serine biosynthesis, glycerate-3P => serine (M00020)
- Cysteine biosynthesis, serine => cysteine (M00021)
- Formaldehyde assimilation, ribulose monophosphate pathway (M00345)
- Citrate cycle, first carbon oxidation, oxaloacetate => 2-oxoglutarate (M00010)
- Citrate cycle, second carbon oxidation, 2-oxoglutarate => oxaloacetate (M00011)
- Glycolysis, core module involving three-carbon compounds (M00002)
- Pentose phosphate pathway (Pentose phosphate cycle) (M00004)
- PRPP biosynthesis, ribose-5P => PRPP (M00005)
- Pentose phosphate pathway, oxidative phase, glucose-6P => ribulose-5P (M00006)
- Glycolysis (Embden-Meyerhof pathway), glucose => pyruvate (M00001)
- Pentose phosphate pathway, non-oxidative phase, fructose-6P => ribose-5P (M00007)
- Citrate cycle (TCA cycle, Krebs cycle) (M00009)
- Glycine cleavage system (M00621)
- Phosphate acetyltransferase-acetate kinase pathway, acetyl-CoA => acetate (M00579)
- Pyruvate oxidation, pyruvate => acetyl-CoA (M00307)
- Methylcitrate cycle (M00982)
